Path2Models BMID000000140238: Fatty acid elongation
Organism: Edwardsiella ictaluri (strain 93-146)
2 reactions and 6 genes.
The model assigns no subsystems; reactions are grouped by the KEGG pathway of their KEGG reaction, so a group may be only a fragment of its pathway. Arrows are two-way because the pipeline did not curate directions.

1. butanoyl-CoA:acetyl-CoA C-butanoyltransferase, EC 2.3.1.155, 2.3.1.16, 2.3.1.9
   CoA + 3-oxohexanoyl-CoA <-> acetyl-CoA(4-) + butanoyl-CoA  (intracellular)
   Genes: NT01EI_2209

2. Palmitoyl-CoA hydrolase, EC 3.1.2.2, 3.1.2.22
   H2O + palmitoyl-CoA <-> H(+) + palmitate + CoA  (intracellular)
   Genes: NT01EI_1092 or NT01EI_3015 or NT01EI_0722 or NT01EI_1619 or MetaCyc_GCMY_2837_MONOMER

Genes: NT01EI_2209, NT01EI_1092, NT01EI_3015, NT01EI_0722, NT01EI_1619, MetaCyc_GCMY_2837_MONOMER